Riboflavin metabolism in Clostridium tetani E88
Subsystem of KBase model GCF_000007625.1, a genome-scale metabolic model of Clostridium tetani E88. It holds 9 reactions and 6 genes.
The model file names no subsystems; reactions are grouped by the subsystem or pathway that their identifiers have in BiGG, VMH, KEGG or MetaCyc, so a group may be only a fragment of its pathway.

1. D-ribulose 5-phosphate formate-lyase (L-3,4-dihydroxybutan-2-one 4-phosphate-forming) (rxn05040_c0), EC 4.1.99.12
   D-Ribulose5-phosphate → Formate + H+ + 3-4-dihydroxy-2-butanone4-phosphate  (cytosol)
   Genes: CTC_RS03345 and CTC_RS14185

2. 5-amino-6-(D-ribitylamino)uracil butanedionetransferase (rxn03080_c0), EC 2.5.1.78
   4--1-D-Ribitylamino-5-aminouracil + 3-4-dihydroxy-2-butanone4-phosphate ⇌ 2 H2O + Phosphate + H+ + 6-7-Dimethyl-8--1-D-ribityllumazine  (cytosol)
   Genes: ribH

3. 6,7-Dimethyl-8-(1-D-ribityl)lumazine:6,7-dimethyl-8-(1-D-ribityl)lumazine 2,3-butanediyltransferase (rxn00048_c0), EC 2.5.1.9
   H+ + 2 6-7-Dimethyl-8--1-D-ribityllumazine → Riboflavin + 4--1-D-Ribitylamino-5-aminouracil  (cytosol)
   Genes: ribE

4. ATP:riboflavin 5'-phosphotransferase (rxn00392_c0), EC 2.7.1.26
   ATP + Riboflavin ⇌ ADP + FMN + H+  (cytosol)
   Genes: CTC_RS06555

5. ATP:FMN adenylyltransferase (rxn00122_c0), EC 2.7.7.2
   ATP + FMN → PPi + FAD  (cytosol)
   Genes: CTC_RS06555

6. GTP 7,8-8,9-dihydrolase (diphosphate-forming) (rxn00300_c0), EC 3.5.4.25
   3 H2O + GTP → PPi + Formate + 3 H+ + 2,5-Diamino-6-(5'-phosphoribosylamino)-4-pyrimidineone  (cytosol)
   Genes: CTC_RS03345

7. 2,5-Diamino-6-hydroxy-4-(5-phosphoribosylamino)-pyrimidine 2-aminohydrolase (rxn02475_c0), EC 3.5.4.26
   H2O + H+ + 2,5-Diamino-6-(5'-phosphoribosylamino)-4-pyrimidineone → NH3 + 5-Amino-6--5-phosphoribosylaminouracil  (cytosol)
   Genes: ribD

8. 5-amino-6-(5-phosphoribitylamino)uracil:NADP+ 1'-oxidoreductase (rxn02474_c0), EC 1.1.1.193
   NADP + 5-Amino-6--5-phosphoribitylaminouracil ⇌ NADPH + H+ + 5-Amino-6--5-phosphoribosylaminouracil  (cytosol)
   Genes: ribD

9. pyrimidine phosphatase (rxn05039_c0), EC 3.1.3.-, 3.1.3.104
   H2O + 5-Amino-6--5-phosphoribitylaminouracil → Phosphate + 4--1-D-Ribitylamino-5-aminouracil  (cytosol)

Genes: CTC_RS03345, CTC_RS14185, CTC_RS06555, ribH, ribE, ribD